bin24.mdl (vicru93/Community-scale-metabolic-modelling-in-AD): Reactions with no subsystem
Organism: an organism or community that the file does not name
60 reactions and 170 genes.

- ATP + CoA + fa6 -> PPi + AMP + fa6coa in the cytosol. FACOAL160(ISO) (EC 6.2.1.3), encoded by bin24_SPAdes_re-assembly_contigs.fa_assembly.RAST.CDS.1408 and bin24_SPAdes_re-assembly_contigs.fa_assembly.RAST.CDS.1408_mRNA and bin24_SPAdes_re-assembly_contigs.fa_assembly.RAST.CDS.1772 and bin24_SPAdes_re-assembly_contigs.fa_assembly.RAST.CDS.1772_mRNA.
- CoA + Myristoyl-ACP <-> Myristoyl-CoA + ACP in the cytosol. [Acyl-carrier-protein] acetyltransferase, encoded by bin24_SPAdes_re-assembly_contigs.fa_assembly.RAST.CDS.1538_mRNA and bin24_SPAdes_re-assembly_contigs.fa_assembly.RAST.CDS.1538.
- 0.0121667 DNA + 0.544167 Protein + 0.191167 mRNA + 0.00160004 CoA + 0.00160004 ACP + 0.00160004 NAD + 0.00160004 NADP + 0.00160004 K+ + 0.00160004 Mg + 0.00160004 fe3 + 0.00160004 Ca2+ + 0.00160004 Cl- + 0.00160004 Co2+ + 0.00160004 Cu2+ + 0.00160004 FAD + 0.00160004 Fe2+ + 0.00160004 Mn2+ + 0.00160004 Sulfate + 0.00160004 Zn2+ + 0.00160004 Pyridoxal phosphate + 0.00160004 Riboflavin + 0.00160004 S-Adenosyl-L-methionine + 0.00160004 10-Formyltetrahydrofolate + 0.00160004 Tetrahydrofolate + 0.00160004 5-Methyltetrahydrofolate + 0.00160004 GSH + 0.00160004 Heme + 0.00160004 Siroheme + 0.00160004 Spermidine + 0.00160004 Putrescine + 0.00160004 TPP + 0.00160004 Ubiquinone-8 + 0.00160004 2-Demethylmenaquinone 8 + 0.00160004 Menaquinone 8 + 0.00160004 Calomide + 0.0248035 Stearoylcardiolipin (B. subtilis) + 0.0248035 Phosphatidylglycerol dioctadecanoyl + 0.0248035 phosphatidylethanolamine dioctadecanoyl + 0.0320793 Lauroyl-KDO2-lipid IV(A) + 0.0320793 Bactoprenyl diphosphate + 0.0320793 Peptidoglycan polymer (n subunits) + 40 ATP + 40 H2O -> 0.00160004 apo-ACP + 39.9984 Phosphate + 0.00160004 Dimethylbenzimidazole + 0.00160004 Cobinamide + 0.0320793 Peptidoglycan polymer (n-1 subunits) + 40 ADP + 40 H+ + Biomass in the cytosol. GramNegativeBiomass, no gene assigned.
- Undecaprenyl-diphospho-N-acetylmuramoyl--N-acetylglucosamine-L-ala-D-glu-meso-2-6-diaminopimeloyl-D-ala-D-ala + Peptidoglycan polymer (n-1 subunits) <-> Bactoprenyl diphosphate + Peptidoglycan polymer (n subunits) in the cytosol. Peptidoglycan subunit synthesis, encoded by bin24_SPAdes_re-assembly_contigs.fa_assembly.RAST.CDS.1550 and bin24_SPAdes_re-assembly_contigs.fa_assembly.RAST.CDS.708.
- ATP + 1,2-Dianteisoheptadecanoyl-sn-glycerol <-> ADP + 1,2-dianteisoheptadecanoyl-sn-glycerol 3-phosphate in the cytosol. anteisoheptadecanoyl-Diacylglycerol kinase (EC 2.7.1.107), encoded by bin24_SPAdes_re-assembly_contigs.fa_assembly.RAST.CDS.1032 and bin24_SPAdes_re-assembly_contigs.fa_assembly.RAST.CDS.1032_mRNA.
- CTP + 1,2-dianteisoheptadecanoyl-sn-glycerol 3-phosphate -> PPi + H+ + CDP-1,2-dianteisoheptadecanoylglycerol in the cytosol. anteisoheptadecanoyl-phosphatidate cytidylyltransferase (EC 2.7.7.41), encoded by bin24_SPAdes_re-assembly_contigs.fa_assembly.RAST.CDS.433_mRNA and bin24_SPAdes_re-assembly_contigs.fa_assembly.RAST.CDS.433.
- H2O + Gly-Phe <-> Glycine + L-Phenylalanine in the cytosol. Gly-Phe aminopeptidase (EC 3.4.11.2), encoded by bin24_SPAdes_re-assembly_contigs.fa_assembly.RAST.CDS.133_mRNA and bin24_SPAdes_re-assembly_contigs.fa_assembly.RAST.CDS.133.
- H2O + L-alanylglycine <-> Glycine + L-Alanine in the cytosol. aminopeptidase (EC 3.4.13.18), encoded by bin24_SPAdes_re-assembly_contigs.fa_assembly.RAST.CDS.133_mRNA and bin24_SPAdes_re-assembly_contigs.fa_assembly.RAST.CDS.133.
- H2O + Gly-Tyr <-> Glycine + L-Tyrosine in the cytosol. Gly-Try aminopeptidase (EC 3.4.11.2), encoded by bin24_SPAdes_re-assembly_contigs.fa_assembly.RAST.CDS.133_mRNA and bin24_SPAdes_re-assembly_contigs.fa_assembly.RAST.CDS.133.
- H2O + Gly-Gln <-> Glycine + L-Glutamine in the cytosol. aminopeptidase (EC 3.4.13.18), encoded by bin24_SPAdes_re-assembly_contigs.fa_assembly.RAST.CDS.133_mRNA and bin24_SPAdes_re-assembly_contigs.fa_assembly.RAST.CDS.133.
- H2O + Gly-Cys <-> Glycine + L-Cysteine in the cytosol. Gly-Cys aminopeptidase (EC 3.4.11.2), encoded by bin24_SPAdes_re-assembly_contigs.fa_assembly.RAST.CDS.133_mRNA and bin24_SPAdes_re-assembly_contigs.fa_assembly.RAST.CDS.133.
- 0.388589 L-Glutamate + 27.685 H2O + 35.595 ATP + 0.904338 Glycine + 0.759012 L-Alanine + 0.506271 L-Lysine + 0.356206 L-Aspartate + 0.437557 L-Arginine + 0.388589 L-Glutamine + 0.318295 L-Serine + 0.226677 L-Methionine + 0.0837204 L-Tryptophan + 0.274066 L-Phenylalanine + 0.21404 L-Tyrosine + 0.135058 L-Cysteine + 0.665814 L-Leucine + 0.140587 L-Histidine + 0.326983 L-Proline + 0.356206 L-Asparagine + 0.624744 L-Valine + 0.374372 L-Threonine + 0.428869 L-Isoleucine -> Protein + 35.595 ADP + 35.595 Phosphate + 35.595 H+ in the cytosol. Protein synthesis (B. subtilis), encoded by bin24_SPAdes_re-assembly_contigs.fa_assembly.RAST.CDS.285 and bin24_SPAdes_re-assembly_contigs.fa_assembly.RAST.CDS.1406_mRNA and bin24_SPAdes_re-assembly_contigs.fa_assembly.RAST.CDS.1668 and bin24_SPAdes_re-assembly_contigs.fa_assembly.RAST.CDS.1968 and bin24_SPAdes_re-assembly_contigs.fa_assembly.RAST.CDS.1281 and bin24_SPAdes_re-assembly_contigs.fa_assembly.RAST.CDS.1012_mRNA and bin24_SPAdes_re-assembly_contigs.fa_assembly.RAST.CDS.1889_mRNA and bin24_SPAdes_re-assembly_contigs.fa_assembly.RAST.CDS.617 and bin24_SPAdes_re-assembly_contigs.fa_assembly.RAST.CDS.315_mRNA and bin24_SPAdes_re-assembly_contigs.fa_assembly.RAST.CDS.1820 and bin24_SPAdes_re-assembly_contigs.fa_assembly.RAST.CDS.1667 and bin24_SPAdes_re-assembly_contigs.fa_assembly.RAST.CDS.1969 and bin24_SPAdes_re-assembly_contigs.fa_assembly.RAST.CDS.175 and bin24_SPAdes_re-assembly_contigs.fa_assembly.RAST.CDS.186_mRNA and bin24_SPAdes_re-assembly_contigs.fa_assembly.RAST.CDS.1282 and bin24_SPAdes_re-assembly_contigs.fa_assembly.RAST.CDS.903_mRNA and bin24_SPAdes_re-assembly_contigs.fa_assembly.RAST.CDS.617_mRNA and bin24_SPAdes_re-assembly_contigs.fa_assembly.RAST.CDS.1849_mRNA and bin24_SPAdes_re-assembly_contigs.fa_assembly.RAST.CDS.1820_mRNA and bin24_SPAdes_re-assembly_contigs.fa_assembly.RAST.CDS.906 and bin24_SPAdes_re-assembly_contigs.fa_assembly.RAST.CDS.1955 and bin24_SPAdes_re-assembly_contigs.fa_assembly.RAST.CDS.1954_mRNA and bin24_SPAdes_re-assembly_contigs.fa_assembly.RAST.CDS.1012 and bin24_SPAdes_re-assembly_contigs.fa_assembly.RAST.CDS.176 and bin24_SPAdes_re-assembly_contigs.fa_assembly.RAST.CDS.1677 and bin24_SPAdes_re-assembly_contigs.fa_assembly.RAST.CDS.1281_mRNA and bin24_SPAdes_re-assembly_contigs.fa_assembly.RAST.CDS.970_mRNA and bin24_SPAdes_re-assembly_contigs.fa_assembly.RAST.CDS.903 and bin24_SPAdes_re-assembly_contigs.fa_assembly.RAST.CDS.328 and bin24_SPAdes_re-assembly_contigs.fa_assembly.RAST.CDS.970 and bin24_SPAdes_re-assembly_contigs.fa_assembly.RAST.CDS.1668_mRNA and bin24_SPAdes_re-assembly_contigs.fa_assembly.RAST.CDS.1011_mRNA and bin24_SPAdes_re-assembly_contigs.fa_assembly.RAST.CDS.758 and bin24_SPAdes_re-assembly_contigs.fa_assembly.RAST.CDS.907_mRNA and bin24_SPAdes_re-assembly_contigs.fa_assembly.RAST.CDS.1667_mRNA and bin24_SPAdes_re-assembly_contigs.fa_assembly.RAST.CDS.902_mRNA and bin24_SPAdes_re-assembly_contigs.fa_assembly.RAST.CDS.472_mRNA and bin24_SPAdes_re-assembly_contigs.fa_assembly.RAST.CDS.176_mRNA and bin24_SPAdes_re-assembly_contigs.fa_assembly.RAST.CDS.1988 and bin24_SPAdes_re-assembly_contigs.fa_assembly.RAST.CDS.1819 and bin24_SPAdes_re-assembly_contigs.fa_assembly.RAST.CDS.2045_mRNA and bin24_SPAdes_re-assembly_contigs.fa_assembly.RAST.CDS.1282_mRNA and bin24_SPAdes_re-assembly_contigs.fa_assembly.RAST.CDS.221 and bin24_SPAdes_re-assembly_contigs.fa_assembly.RAST.CDS.376 and bin24_SPAdes_re-assembly_contigs.fa_assembly.RAST.CDS.740_mRNA and bin24_SPAdes_re-assembly_contigs.fa_assembly.RAST.CDS.904 and bin24_SPAdes_re-assembly_contigs.fa_assembly.RAST.CDS.1666 and bin24_SPAdes_re-assembly_contigs.fa_assembly.RAST.CDS.108_mRNA and bin24_SPAdes_re-assembly_contigs.fa_assembly.RAST.CDS.186 and bin24_SPAdes_re-assembly_contigs.fa_assembly.RAST.CDS.966 and bin24_SPAdes_re-assembly_contigs.fa_assembly.RAST.CDS.472 and bin24_SPAdes_re-assembly_contigs.fa_assembly.RAST.CDS.1666_mRNA and bin24_SPAdes_re-assembly_contigs.fa_assembly.RAST.CDS.1280 and bin24_SPAdes_re-assembly_contigs.fa_assembly.RAST.CDS.907 and bin24_SPAdes_re-assembly_contigs.fa_assembly.RAST.CDS.905 and bin24_SPAdes_re-assembly_contigs.fa_assembly.RAST.CDS.901 and bin24_SPAdes_re-assembly_contigs.fa_assembly.RAST.CDS.1283 and bin24_SPAdes_re-assembly_contigs.fa_assembly.RAST.CDS.1474 and bin24_SPAdes_re-assembly_contigs.fa_assembly.RAST.CDS.328_mRNA and bin24_SPAdes_re-assembly_contigs.fa_assembly.RAST.CDS.1280_mRNA and bin24_SPAdes_re-assembly_contigs.fa_assembly.RAST.CDS.221_mRNA and bin24_SPAdes_re-assembly_contigs.fa_assembly.RAST.CDS.1283_mRNA and bin24_SPAdes_re-assembly_contigs.fa_assembly.RAST.CDS.758_mRNA and bin24_SPAdes_re-assembly_contigs.fa_assembly.RAST.CDS.906_mRNA and bin24_SPAdes_re-assembly_contigs.fa_assembly.RAST.CDS.1406 and bin24_SPAdes_re-assembly_contigs.fa_assembly.RAST.CDS.285_mRNA and bin24_SPAdes_re-assembly_contigs.fa_assembly.RAST.CDS.526_mRNA and bin24_SPAdes_re-assembly_contigs.fa_assembly.RAST.CDS.1011 and bin24_SPAdes_re-assembly_contigs.fa_assembly.RAST.CDS.1849 and bin24_SPAdes_re-assembly_contigs.fa_assembly.RAST.CDS.2045 and bin24_SPAdes_re-assembly_contigs.fa_assembly.RAST.CDS.1955_mRNA and bin24_SPAdes_re-assembly_contigs.fa_assembly.RAST.CDS.1821 and bin24_SPAdes_re-assembly_contigs.fa_assembly.RAST.CDS.108 and bin24_SPAdes_re-assembly_contigs.fa_assembly.RAST.CDS.1969_mRNA and bin24_SPAdes_re-assembly_contigs.fa_assembly.RAST.CDS.1422 and bin24_SPAdes_re-assembly_contigs.fa_assembly.RAST.CDS.1015 and bin24_SPAdes_re-assembly_contigs.fa_assembly.RAST.CDS.902 and bin24_SPAdes_re-assembly_contigs.fa_assembly.RAST.CDS.315 and bin24_SPAdes_re-assembly_contigs.fa_assembly.RAST.CDS.175_mRNA and bin24_SPAdes_re-assembly_contigs.fa_assembly.RAST.CDS.1819_mRNA and bin24_SPAdes_re-assembly_contigs.fa_assembly.RAST.CDS.901_mRNA and bin24_SPAdes_re-assembly_contigs.fa_assembly.RAST.CDS.966_mRNA and bin24_SPAdes_re-assembly_contigs.fa_assembly.RAST.CDS.1821_mRNA and bin24_SPAdes_re-assembly_contigs.fa_assembly.RAST.CDS.1422_mRNA and bin24_SPAdes_re-assembly_contigs.fa_assembly.RAST.CDS.1988_mRNA and bin24_SPAdes_re-assembly_contigs.fa_assembly.RAST.CDS.526 and bin24_SPAdes_re-assembly_contigs.fa_assembly.RAST.CDS.1677_mRNA and bin24_SPAdes_re-assembly_contigs.fa_assembly.RAST.CDS.1954 and bin24_SPAdes_re-assembly_contigs.fa_assembly.RAST.CDS.905_mRNA and bin24_SPAdes_re-assembly_contigs.fa_assembly.RAST.CDS.740 and bin24_SPAdes_re-assembly_contigs.fa_assembly.RAST.CDS.1889.
- H2O + Gly-Leu <-> Glycine + L-Leucine in the cytosol. Gly-Leu aminopeptidase (EC 3.4.11.2), encoded by bin24_SPAdes_re-assembly_contigs.fa_assembly.RAST.CDS.133_mRNA and bin24_SPAdes_re-assembly_contigs.fa_assembly.RAST.CDS.133.
- H2O + Gly-Met <-> Glycine + L-Methionine in the cytosol. aminopeptidase (EC 3.4.13.18), encoded by bin24_SPAdes_re-assembly_contigs.fa_assembly.RAST.CDS.133_mRNA and bin24_SPAdes_re-assembly_contigs.fa_assembly.RAST.CDS.133.
- H2O + gly-asn-L <-> Glycine + L-Asparagine in the cytosol. methionyl aminopeptidase, encoded by bin24_SPAdes_re-assembly_contigs.fa_assembly.RAST.CDS.133_mRNA and bin24_SPAdes_re-assembly_contigs.fa_assembly.RAST.CDS.133.
- H2O + H+ + met-L-ala-L <-> L-Alanine + L-Methionine in the cytosol. methionyl aminopeptidase, encoded by bin24_SPAdes_re-assembly_contigs.fa_assembly.RAST.CDS.133_mRNA and bin24_SPAdes_re-assembly_contigs.fa_assembly.RAST.CDS.133.
- H2O + ala-L-Thr-L <-> L-Alanine + L-Threonine in the cytosol. methionyl aminopeptidase, encoded by bin24_SPAdes_re-assembly_contigs.fa_assembly.RAST.CDS.133_mRNA and bin24_SPAdes_re-assembly_contigs.fa_assembly.RAST.CDS.133.
- H2O + ala-L-glu-L <-> L-Glutamate + L-Alanine in the cytosol. methionyl aminopeptidase, encoded by bin24_SPAdes_re-assembly_contigs.fa_assembly.RAST.CDS.133_mRNA and bin24_SPAdes_re-assembly_contigs.fa_assembly.RAST.CDS.133.
- L-Glutamate + H+ + L-3-Cyanoalanine -> H2O + CO2 + gamma-Glutamyl-3-aminopropiononitrile in the cytosol. gamma-glutamyltranspeptidase family protein (EC 2.3.2.2), encoded by bin24_SPAdes_re-assembly_contigs.fa_assembly.RAST.CDS.168 and bin24_SPAdes_re-assembly_contigs.fa_assembly.RAST.CDS.1268.
- H2O + ala-L-asp-L <-> L-Alanine + L-Aspartate in the cytosol. aminopeptidase (EC 3.4.13.18), encoded by bin24_SPAdes_re-assembly_contigs.fa_assembly.RAST.CDS.133_mRNA and bin24_SPAdes_re-assembly_contigs.fa_assembly.RAST.CDS.133.
- H2O + Ala-His <-> L-Alanine + L-Histidine in the cytosol. aminopeptidase (EC 3.4.13.18), encoded by bin24_SPAdes_re-assembly_contigs.fa_assembly.RAST.CDS.133_mRNA and bin24_SPAdes_re-assembly_contigs.fa_assembly.RAST.CDS.133.
- 5-methyl-3-hydroxy-hexanoyl-ACP <-> H2O + 5-methyl-trans-hex-2-enoyl-ACP in the cytosol. 5-methyl-3-hydroxy-hexanoyl-ACP hydro-lyase (EC 4.2.1.0), encoded by bin24_SPAdes_re-assembly_contigs.fa_assembly.RAST.CDS.1412 and bin24_SPAdes_re-assembly_contigs.fa_assembly.RAST.CDS.1412_mRNA.
- 7-methyl-3-hydroxy-octanoyl-ACP <-> H2O + 7-methyl-trans-oct-2-enoyl-ACP in the cytosol. 7-methyl-3-hydroxy-octanoyl-ACP hydro-lyase (EC 4.2.1.0), encoded by bin24_SPAdes_re-assembly_contigs.fa_assembly.RAST.CDS.1412 and bin24_SPAdes_re-assembly_contigs.fa_assembly.RAST.CDS.1412_mRNA.
- NAD + TTP -> NADP + H+ + dTDP in the cytosol. NAD kinase (dTTP) (EC 2.7.1.23), encoded by bin24_SPAdes_re-assembly_contigs.fa_assembly.RAST.CDS.1023_mRNA and bin24_SPAdes_re-assembly_contigs.fa_assembly.RAST.CDS.1023.
- H2O + gly-pro-L -> Glycine + L-Proline in the cytosol. methionyl aminopeptidase, encoded by bin24_SPAdes_re-assembly_contigs.fa_assembly.RAST.CDS.133_mRNA and bin24_SPAdes_re-assembly_contigs.fa_assembly.RAST.CDS.133.
- ATP + CoA + fa4 -> PPi + AMP + fa4coa in the cytosol. FACOAL150(anteiso) (EC 6.2.1.3), encoded by bin24_SPAdes_re-assembly_contigs.fa_assembly.RAST.CDS.1408 and bin24_SPAdes_re-assembly_contigs.fa_assembly.RAST.CDS.1408_mRNA and bin24_SPAdes_re-assembly_contigs.fa_assembly.RAST.CDS.1772 and bin24_SPAdes_re-assembly_contigs.fa_assembly.RAST.CDS.1772_mRNA.
- ATP + 1,2-Diisopentadecanoyl-sn-glycerol <-> ADP + 1,2-diisopentadecanoyl-sn-glycerol 3-phosphate in the cytosol. isopentadecanoyl-Diacylglycerol kinase (EC 2.7.1.107), encoded by bin24_SPAdes_re-assembly_contigs.fa_assembly.RAST.CDS.1032 and bin24_SPAdes_re-assembly_contigs.fa_assembly.RAST.CDS.1032_mRNA.
- CTP + 1,2-diisopentadecanoyl-sn-glycerol 3-phosphate -> PPi + H+ + CDP-1,2-diisopentadecanoylglycerol in the cytosol. isopentadecanoyl-phosphatidate cytidylyltransferase (EC 2.7.7.41), encoded by bin24_SPAdes_re-assembly_contigs.fa_assembly.RAST.CDS.433_mRNA and bin24_SPAdes_re-assembly_contigs.fa_assembly.RAST.CDS.433.
- Acetyl-CoA + Carboxybiotin-carboxyl-carrier protein -> Malonyl-CoA + Holo-[carboxylase] in the cytosol. Acetyl-CoA:carbon-dioxide ligase (ADP-forming) (EC 6.4.1.2), encoded by bin24_SPAdes_re-assembly_contigs.fa_assembly.RAST.CDS.978.
- 11-methyl-3-hydroxy-dodecanoyl-ACP <-> H2O + 11-methyl-trans-dodec-2-enoyl-ACP in the cytosol. 11-methyl-3-hydroxy-dodecanoyl-ACP hydro-lyase (EC 4.2.1.0), encoded by bin24_SPAdes_re-assembly_contigs.fa_assembly.RAST.CDS.1412 and bin24_SPAdes_re-assembly_contigs.fa_assembly.RAST.CDS.1412_mRNA.
- 14-methyl-3-hydroxy-hexa-decanoyl-ACP <-> H2O + 14-methyl-trans-hexa-dec-2-enoyl-ACP in the cytosol. 14-methyl-3-hydroxy-hexa-decanoyl-ACP hydro-lyase (EC 4.2.1.0), encoded by bin24_SPAdes_re-assembly_contigs.fa_assembly.RAST.CDS.1412 and bin24_SPAdes_re-assembly_contigs.fa_assembly.RAST.CDS.1412_mRNA.
- H2O + Ala-Leu -> L-Alanine + L-Leucine in the cytosol. aminopeptidase (EC 3.4.13.18), encoded by bin24_SPAdes_re-assembly_contigs.fa_assembly.RAST.CDS.133_mRNA and bin24_SPAdes_re-assembly_contigs.fa_assembly.RAST.CDS.133.
- 15-methyl-3-hydroxy-hexa-decanoyl-ACP <-> H2O + 15-methyl-trans-hexa-dec-2-enoyl-ACP in the cytosol. 15-methyl-3-hydroxy-hexa-decanoyl-ACP hydro-lyase (EC 4.2.1.0), encoded by bin24_SPAdes_re-assembly_contigs.fa_assembly.RAST.CDS.1412 and bin24_SPAdes_re-assembly_contigs.fa_assembly.RAST.CDS.1412_mRNA.
- ATP + CoA + fa12 -> PPi + AMP + fa12coa in the cytosol. FACOAL170(anteiso) (EC 6.2.1.3), encoded by bin24_SPAdes_re-assembly_contigs.fa_assembly.RAST.CDS.1408 and bin24_SPAdes_re-assembly_contigs.fa_assembly.RAST.CDS.1408_mRNA and bin24_SPAdes_re-assembly_contigs.fa_assembly.RAST.CDS.1772 and bin24_SPAdes_re-assembly_contigs.fa_assembly.RAST.CDS.1772_mRNA.
- ATP + 1,2-Diisohexadecanoyl-sn-glycerol -> ADP + 1,2-diisohexadecanoyl-sn-glycerol 3-phosphate in the cytosol. isohexadecanoyl-Diacylglycerol kinase (EC 2.7.1.107), encoded by bin24_SPAdes_re-assembly_contigs.fa_assembly.RAST.CDS.1032 and bin24_SPAdes_re-assembly_contigs.fa_assembly.RAST.CDS.1032_mRNA.
- CTP + 1,2-diisohexadecanoyl-sn-glycerol 3-phosphate -> PPi + H+ + CDP-1,2-diisohexadecanoylglycerol in the cytosol. isohexadecanoyl-phosphatidate cytidylyltransferase (EC 2.7.7.41), encoded by bin24_SPAdes_re-assembly_contigs.fa_assembly.RAST.CDS.433_mRNA and bin24_SPAdes_re-assembly_contigs.fa_assembly.RAST.CDS.433.
- ATP + 1,2-Diisoheptadecanoyl-sn-glycerol <-> ADP + 1,2-diisoheptadecanoyl-sn-glycerol 3-phosphate in the cytosol. isoheptadecanoyl-Diacylglycerol kinase (EC 2.7.1.107), encoded by bin24_SPAdes_re-assembly_contigs.fa_assembly.RAST.CDS.1032 and bin24_SPAdes_re-assembly_contigs.fa_assembly.RAST.CDS.1032_mRNA.
- CTP + 1,2-diisoheptadecanoyl-sn-glycerol 3-phosphate -> PPi + H+ + CDP-1,2-diisoheptadecanoylglycerol in the cytosol. isoheptadecanoyl-phosphatidate cytidylyltransferase (EC 2.7.7.41), encoded by bin24_SPAdes_re-assembly_contigs.fa_assembly.RAST.CDS.433_mRNA and bin24_SPAdes_re-assembly_contigs.fa_assembly.RAST.CDS.433.
- 10-methyl-3-hydroxy-dodecanoyl-ACP <-> H2O + 10-methyl-trans-dodec-2-enoyl-ACP in the cytosol. 10-methyl-3-hydroxy-dodecanoyl-ACP hydro-lyase (EC 4.2.1.0), encoded by bin24_SPAdes_re-assembly_contigs.fa_assembly.RAST.CDS.1412 and bin24_SPAdes_re-assembly_contigs.fa_assembly.RAST.CDS.1412_mRNA.
- hexadecanoyl-acp + Malonyl-acyl-carrierprotein- -> CO2 + ACP + 3-Oxooctodecanoyl-ACP in the cytosol. 3-Oxooctodecanoyl-ACP:malonyl-[acyl-carrier-protein] C-acyltransferase (decarboxylating) (EC 2.3.1.0), encoded by bin24_SPAdes_re-assembly_contigs.fa_assembly.RAST.CDS.71 and bin24_SPAdes_re-assembly_contigs.fa_assembly.RAST.CDS.71_mRNA.
- NADPH + H+ + 3-Oxooctodecanoyl-ACP <-> NADP + 3-Hydroxyoctodecanoyl-ACP in the cytosol. 3-Hydroxyoctodecanoyl-ACP:NADP+ oxidoreductase (EC 1.1.1.0), encoded by bin24_SPAdes_re-assembly_contigs.fa_assembly.RAST.CDS.70 and bin24_SPAdes_re-assembly_contigs.fa_assembly.RAST.CDS.1539.
- 3-Hydroxyoctodecanoyl-ACP <-> H2O + trans-Octodec-2-enoyl-ACP in the cytosol. trans-Octodec-2-enoyl-ACP hydro-lyase (EC 4.2.1.0), encoded by bin24_SPAdes_re-assembly_contigs.fa_assembly.RAST.CDS.1412 and bin24_SPAdes_re-assembly_contigs.fa_assembly.RAST.CDS.1412_mRNA.
- ATP + 1,2-Dianteisopentadecanoyl-sn-glycerol <-> ADP + 1,2-dianteisopentadecanoyl-sn-glycerol 3-phosphate in the cytosol. anteisopentadecanoyl-Diacylglycerol kinase (EC 2.7.1.107), encoded by bin24_SPAdes_re-assembly_contigs.fa_assembly.RAST.CDS.1032 and bin24_SPAdes_re-assembly_contigs.fa_assembly.RAST.CDS.1032_mRNA.
- CTP + 1,2-dianteisopentadecanoyl-sn-glycerol 3-phosphate -> PPi + H+ + CDP-1,2-dianteisopentadecanoylglycerol in the cytosol. anteisopentadecanoyl-phosphatidate cytidylyltransferase (EC 2.7.7.41), encoded by bin24_SPAdes_re-assembly_contigs.fa_assembly.RAST.CDS.433_mRNA and bin24_SPAdes_re-assembly_contigs.fa_assembly.RAST.CDS.433.
- 0.516638 dATP + 0.516638 dGTP + 0.516638 dCTP + 0.516638 TTP -> DNA + 2.06655 PPi in the cytosol. DNA synthesis, encoded by bin24_SPAdes_re-assembly_contigs.fa_assembly.RAST.CDS.1009 and bin24_SPAdes_re-assembly_contigs.fa_assembly.RAST.CDS.1695_mRNA and bin24_SPAdes_re-assembly_contigs.fa_assembly.RAST.CDS.2039 and bin24_SPAdes_re-assembly_contigs.fa_assembly.RAST.CDS.810_mRNA and bin24_SPAdes_re-assembly_contigs.fa_assembly.RAST.CDS.778_mRNA and bin24_SPAdes_re-assembly_contigs.fa_assembly.RAST.CDS.811 and bin24_SPAdes_re-assembly_contigs.fa_assembly.RAST.CDS.2039_mRNA and bin24_SPAdes_re-assembly_contigs.fa_assembly.RAST.CDS.998_mRNA and bin24_SPAdes_re-assembly_contigs.fa_assembly.RAST.CDS.1695 and bin24_SPAdes_re-assembly_contigs.fa_assembly.RAST.CDS.1473_mRNA and bin24_SPAdes_re-assembly_contigs.fa_assembly.RAST.CDS.810 and bin24_SPAdes_re-assembly_contigs.fa_assembly.RAST.CDS.1009_mRNA and bin24_SPAdes_re-assembly_contigs.fa_assembly.RAST.CDS.1181_mRNA and bin24_SPAdes_re-assembly_contigs.fa_assembly.RAST.CDS.811_mRNA and bin24_SPAdes_re-assembly_contigs.fa_assembly.RAST.CDS.998 and bin24_SPAdes_re-assembly_contigs.fa_assembly.RAST.CDS.778 and bin24_SPAdes_re-assembly_contigs.fa_assembly.RAST.CDS.1229_mRNA and bin24_SPAdes_re-assembly_contigs.fa_assembly.RAST.CDS.1272 and bin24_SPAdes_re-assembly_contigs.fa_assembly.RAST.CDS.1229 and bin24_SPAdes_re-assembly_contigs.fa_assembly.RAST.CDS.596 and bin24_SPAdes_re-assembly_contigs.fa_assembly.RAST.CDS.420 and bin24_SPAdes_re-assembly_contigs.fa_assembly.RAST.CDS.1473 and bin24_SPAdes_re-assembly_contigs.fa_assembly.RAST.CDS.1181 and bin24_SPAdes_re-assembly_contigs.fa_assembly.RAST.CDS.1272_mRNA and bin24_SPAdes_re-assembly_contigs.fa_assembly.RAST.CDS.1330 and bin24_SPAdes_re-assembly_contigs.fa_assembly.RAST.CDS.1330_mRNA and bin24_SPAdes_re-assembly_contigs.fa_assembly.RAST.CDS.596_mRNA and bin24_SPAdes_re-assembly_contigs.fa_assembly.RAST.CDS.420_mRNA.
- ATP + CoA + fa1 -> PPi + AMP + fa1coa in the cytosol. FACOAL140(ISO) (EC 6.2.1.3), encoded by bin24_SPAdes_re-assembly_contigs.fa_assembly.RAST.CDS.1408 and bin24_SPAdes_re-assembly_contigs.fa_assembly.RAST.CDS.1408_mRNA and bin24_SPAdes_re-assembly_contigs.fa_assembly.RAST.CDS.1772 and bin24_SPAdes_re-assembly_contigs.fa_assembly.RAST.CDS.1772_mRNA.
- ATP + CoA + fa11 -> PPi + AMP + fa11coa in the cytosol. FACOAL170(ISO) (EC 6.2.1.3), encoded by bin24_SPAdes_re-assembly_contigs.fa_assembly.RAST.CDS.1408 and bin24_SPAdes_re-assembly_contigs.fa_assembly.RAST.CDS.1408_mRNA and bin24_SPAdes_re-assembly_contigs.fa_assembly.RAST.CDS.1772 and bin24_SPAdes_re-assembly_contigs.fa_assembly.RAST.CDS.1772_mRNA.
- 4-methyl-3-hydroxy-hexanoyl-ACP <-> H2O + 4-methyl-trans-hex-2-enoyl-ACP in the cytosol. 4-methyl-3-hydroxy-hexanoyl-ACP hydro-lyase (EC 4.2.1.0), encoded by bin24_SPAdes_re-assembly_contigs.fa_assembly.RAST.CDS.1412 and bin24_SPAdes_re-assembly_contigs.fa_assembly.RAST.CDS.1412_mRNA.
- ATP + CoA + fa3 -> PPi + AMP + fa3coa in the cytosol. FACOAL150(ISO) (EC 6.2.1.3), encoded by bin24_SPAdes_re-assembly_contigs.fa_assembly.RAST.CDS.1408 and bin24_SPAdes_re-assembly_contigs.fa_assembly.RAST.CDS.1408_mRNA and bin24_SPAdes_re-assembly_contigs.fa_assembly.RAST.CDS.1772 and bin24_SPAdes_re-assembly_contigs.fa_assembly.RAST.CDS.1772_mRNA.
- Phosphate + Glycogen <-> Glucose-1-phosphate + glycogen(n-1) in the cytosol. 1,4-alpha-glucan-branching enzyme, encoded by bin24_SPAdes_re-assembly_contigs.fa_assembly.RAST.CDS.46 and bin24_SPAdes_re-assembly_contigs.fa_assembly.RAST.CDS.46_mRNA.
- 0.524496 ATP + 0.644609 GTP + 0.400378 CTP + 0.432409 UTP -> mRNA + 2.00189 PPi in the cytosol. mRNA synthesis, encoded by bin24_SPAdes_re-assembly_contigs.fa_assembly.RAST.CDS.1967 and bin24_SPAdes_re-assembly_contigs.fa_assembly.RAST.CDS.1071 and bin24_SPAdes_re-assembly_contigs.fa_assembly.RAST.CDS.74 and bin24_SPAdes_re-assembly_contigs.fa_assembly.RAST.CDS.527 and bin24_SPAdes_re-assembly_contigs.fa_assembly.RAST.CDS.74_mRNA and bin24_SPAdes_re-assembly_contigs.fa_assembly.RAST.CDS.527_mRNA and bin24_SPAdes_re-assembly_contigs.fa_assembly.RAST.CDS.1071_mRNA and bin24_SPAdes_re-assembly_contigs.fa_assembly.RAST.CDS.1895_mRNA and bin24_SPAdes_re-assembly_contigs.fa_assembly.RAST.CDS.1967_mRNA and bin24_SPAdes_re-assembly_contigs.fa_assembly.RAST.CDS.1996_mRNA and bin24_SPAdes_re-assembly_contigs.fa_assembly.RAST.CDS.1895 and bin24_SPAdes_re-assembly_contigs.fa_assembly.RAST.CDS.1996.
- ATP + 1,2-Diisotetradecanoyl-sn-glycerol <-> ADP + 1,2-diisotetradecanoyl-sn-glycerol 3-phosphate in the cytosol. isotetradecanoyl-Diacylglycerol kinase (EC 2.7.1.107), encoded by bin24_SPAdes_re-assembly_contigs.fa_assembly.RAST.CDS.1032 and bin24_SPAdes_re-assembly_contigs.fa_assembly.RAST.CDS.1032_mRNA.
- CTP + 1,2-diisotetradecanoyl-sn-glycerol 3-phosphate -> PPi + H+ + CDP-1,2-diisotetradecanoylglycerol in the cytosol. isotetradecanoyl-phosphatidate cytidylyltransferase (EC 2.7.7.41), encoded by bin24_SPAdes_re-assembly_contigs.fa_assembly.RAST.CDS.433_mRNA and bin24_SPAdes_re-assembly_contigs.fa_assembly.RAST.CDS.433.
- H2O + 5-Hydroxyisourate -> CO2 + H+ + (R)-Allantoin in the cytosol. rxn04132, no gene assigned.
- H2O + 5-Hydroxyisourate -> CO2 + H+ + Allantoin in the cytosol. rxn04133, no gene assigned.
- NH3 + Glyoxalate -> H2O + Iminoglycine in the cytosol. RXN-13329, no gene assigned.
- Isopentenyldiphosphate + all-trans-Heptaprenyl diphosphate -> Farnesylfarnesylgeraniol + PPi + H+ in the cytosol. rxn12008 (EC 2.5.1.-), no gene assigned.
- 2 Phosphatidylglycerol dioctadecanoyl -> Glycerol + Stearoylcardiolipin (B. subtilis) in the cytosol. stearoyl-cardiolipin synthase, no gene assigned.
- CoA + Indolepyruvate + Oxidizedferredoxin <-> CO2 + S-2-(Indol-3-yl)acetyl-CoA + Reducedferredoxin in the cytosol. 3-(indol-3-yl)pyruvate:ferredoxin oxidoreductase (decarboxylating,CoA-indole-acetylating) (EC 1.2.7.8), encoded by bin24_SPAdes_re-assembly_contigs.fa_assembly.RAST.CDS.1279 and bin24_SPAdes_re-assembly_contigs.fa_assembly.RAST.CDS.330_mRNA and bin24_SPAdes_re-assembly_contigs.fa_assembly.RAST.CDS.331 and bin24_SPAdes_re-assembly_contigs.fa_assembly.RAST.CDS.1279_mRNA and bin24_SPAdes_re-assembly_contigs.fa_assembly.RAST.CDS.330 and bin24_SPAdes_re-assembly_contigs.fa_assembly.RAST.CDS.1670 and bin24_SPAdes_re-assembly_contigs.fa_assembly.RAST.CDS.1671_mRNA and bin24_SPAdes_re-assembly_contigs.fa_assembly.RAST.CDS.1671 and bin24_SPAdes_re-assembly_contigs.fa_assembly.RAST.CDS.331_mRNA and bin24_SPAdes_re-assembly_contigs.fa_assembly.RAST.CDS.1670_mRNA.
- 2 H+ + 2 Reducedferredoxin <-> 2 Oxidizedferredoxin + H2 in the cytosol. hydrogen:ferredoxin oxidoreductase (EC 1.12.7.2, 1.12.99.-), encoded by bin24_SPAdes_re-assembly_contigs.fa_assembly.RAST.CDS.995_mRNA and bin24_SPAdes_re-assembly_contigs.fa_assembly.RAST.CDS.995.

Genes: bin24_SPAdes_re-assembly_contigs.fa_assembly.RAST.CDS.1408, bin24_SPAdes_re-assembly_contigs.fa_assembly.RAST.CDS.1408_mRNA, bin24_SPAdes_re-assembly_contigs.fa_assembly.RAST.CDS.1772, bin24_SPAdes_re-assembly_contigs.fa_assembly.RAST.CDS.1772_mRNA, bin24_SPAdes_re-assembly_contigs.fa_assembly.RAST.CDS.1538_mRNA, bin24_SPAdes_re-assembly_contigs.fa_assembly.RAST.CDS.1538, bin24_SPAdes_re-assembly_contigs.fa_assembly.RAST.CDS.433_mRNA, bin24_SPAdes_re-assembly_contigs.fa_assembly.RAST.CDS.433, bin24_SPAdes_re-assembly_contigs.fa_assembly.RAST.CDS.1032, bin24_SPAdes_re-assembly_contigs.fa_assembly.RAST.CDS.1032_mRNA, bin24_SPAdes_re-assembly_contigs.fa_assembly.RAST.CDS.133_mRNA, bin24_SPAdes_re-assembly_contigs.fa_assembly.RAST.CDS.133, bin24_SPAdes_re-assembly_contigs.fa_assembly.RAST.CDS.1412, bin24_SPAdes_re-assembly_contigs.fa_assembly.RAST.CDS.1412_mRNA, bin24_SPAdes_re-assembly_contigs.fa_assembly.RAST.CDS.1023_mRNA, bin24_SPAdes_re-assembly_contigs.fa_assembly.RAST.CDS.1023, bin24_SPAdes_re-assembly_contigs.fa_assembly.RAST.CDS.70, bin24_SPAdes_re-assembly_contigs.fa_assembly.RAST.CDS.1539, bin24_SPAdes_re-assembly_contigs.fa_assembly.RAST.CDS.978, bin24_SPAdes_re-assembly_contigs.fa_assembly.RAST.CDS.285, bin24_SPAdes_re-assembly_contigs.fa_assembly.RAST.CDS.1406_mRNA, bin24_SPAdes_re-assembly_contigs.fa_assembly.RAST.CDS.1668, bin24_SPAdes_re-assembly_contigs.fa_assembly.RAST.CDS.1968, bin24_SPAdes_re-assembly_contigs.fa_assembly.RAST.CDS.1281, bin24_SPAdes_re-assembly_contigs.fa_assembly.RAST.CDS.1012_mRNA, bin24_SPAdes_re-assembly_contigs.fa_assembly.RAST.CDS.1889_mRNA, bin24_SPAdes_re-assembly_contigs.fa_assembly.RAST.CDS.617, bin24_SPAdes_re-assembly_contigs.fa_assembly.RAST.CDS.315_mRNA, bin24_SPAdes_re-assembly_contigs.fa_assembly.RAST.CDS.1820, bin24_SPAdes_re-assembly_contigs.fa_assembly.RAST.CDS.1667, bin24_SPAdes_re-assembly_contigs.fa_assembly.RAST.CDS.1969, bin24_SPAdes_re-assembly_contigs.fa_assembly.RAST.CDS.175, bin24_SPAdes_re-assembly_contigs.fa_assembly.RAST.CDS.186_mRNA, bin24_SPAdes_re-assembly_contigs.fa_assembly.RAST.CDS.1282, bin24_SPAdes_re-assembly_contigs.fa_assembly.RAST.CDS.903_mRNA, bin24_SPAdes_re-assembly_contigs.fa_assembly.RAST.CDS.617_mRNA, bin24_SPAdes_re-assembly_contigs.fa_assembly.RAST.CDS.1849_mRNA, bin24_SPAdes_re-assembly_contigs.fa_assembly.RAST.CDS.1820_mRNA, bin24_SPAdes_re-assembly_contigs.fa_assembly.RAST.CDS.906, bin24_SPAdes_re-assembly_contigs.fa_assembly.RAST.CDS.1955, bin24_SPAdes_re-assembly_contigs.fa_assembly.RAST.CDS.1954_mRNA, bin24_SPAdes_re-assembly_contigs.fa_assembly.RAST.CDS.1012, bin24_SPAdes_re-assembly_contigs.fa_assembly.RAST.CDS.176, bin24_SPAdes_re-assembly_contigs.fa_assembly.RAST.CDS.1677, bin24_SPAdes_re-assembly_contigs.fa_assembly.RAST.CDS.1281_mRNA, bin24_SPAdes_re-assembly_contigs.fa_assembly.RAST.CDS.970_mRNA, bin24_SPAdes_re-assembly_contigs.fa_assembly.RAST.CDS.903, bin24_SPAdes_re-assembly_contigs.fa_assembly.RAST.CDS.328, bin24_SPAdes_re-assembly_contigs.fa_assembly.RAST.CDS.970, bin24_SPAdes_re-assembly_contigs.fa_assembly.RAST.CDS.1668_mRNA, bin24_SPAdes_re-assembly_contigs.fa_assembly.RAST.CDS.1011_mRNA, bin24_SPAdes_re-assembly_contigs.fa_assembly.RAST.CDS.758, bin24_SPAdes_re-assembly_contigs.fa_assembly.RAST.CDS.907_mRNA, bin24_SPAdes_re-assembly_contigs.fa_assembly.RAST.CDS.1667_mRNA, bin24_SPAdes_re-assembly_contigs.fa_assembly.RAST.CDS.902_mRNA, bin24_SPAdes_re-assembly_contigs.fa_assembly.RAST.CDS.472_mRNA, bin24_SPAdes_re-assembly_contigs.fa_assembly.RAST.CDS.176_mRNA, bin24_SPAdes_re-assembly_contigs.fa_assembly.RAST.CDS.1988, bin24_SPAdes_re-assembly_contigs.fa_assembly.RAST.CDS.1819, bin24_SPAdes_re-assembly_contigs.fa_assembly.RAST.CDS.2045_mRNA, bin24_SPAdes_re-assembly_contigs.fa_assembly.RAST.CDS.1282_mRNA, bin24_SPAdes_re-assembly_contigs.fa_assembly.RAST.CDS.221, bin24_SPAdes_re-assembly_contigs.fa_assembly.RAST.CDS.376, bin24_SPAdes_re-assembly_contigs.fa_assembly.RAST.CDS.740_mRNA, bin24_SPAdes_re-assembly_contigs.fa_assembly.RAST.CDS.904, bin24_SPAdes_re-assembly_contigs.fa_assembly.RAST.CDS.1666, bin24_SPAdes_re-assembly_contigs.fa_assembly.RAST.CDS.108_mRNA, bin24_SPAdes_re-assembly_contigs.fa_assembly.RAST.CDS.186, bin24_SPAdes_re-assembly_contigs.fa_assembly.RAST.CDS.966, bin24_SPAdes_re-assembly_contigs.fa_assembly.RAST.CDS.472, bin24_SPAdes_re-assembly_contigs.fa_assembly.RAST.CDS.1666_mRNA, bin24_SPAdes_re-assembly_contigs.fa_assembly.RAST.CDS.1280, bin24_SPAdes_re-assembly_contigs.fa_assembly.RAST.CDS.907, bin24_SPAdes_re-assembly_contigs.fa_assembly.RAST.CDS.905, bin24_SPAdes_re-assembly_contigs.fa_assembly.RAST.CDS.901, bin24_SPAdes_re-assembly_contigs.fa_assembly.RAST.CDS.1283, bin24_SPAdes_re-assembly_contigs.fa_assembly.RAST.CDS.1474, bin24_SPAdes_re-assembly_contigs.fa_assembly.RAST.CDS.328_mRNA, bin24_SPAdes_re-assembly_contigs.fa_assembly.RAST.CDS.1280_mRNA, bin24_SPAdes_re-assembly_contigs.fa_assembly.RAST.CDS.221_mRNA, bin24_SPAdes_re-assembly_contigs.fa_assembly.RAST.CDS.1283_mRNA, bin24_SPAdes_re-assembly_contigs.fa_assembly.RAST.CDS.758_mRNA, bin24_SPAdes_re-assembly_contigs.fa_assembly.RAST.CDS.906_mRNA, bin24_SPAdes_re-assembly_contigs.fa_assembly.RAST.CDS.1406, bin24_SPAdes_re-assembly_contigs.fa_assembly.RAST.CDS.285_mRNA, bin24_SPAdes_re-assembly_contigs.fa_assembly.RAST.CDS.526_mRNA, bin24_SPAdes_re-assembly_contigs.fa_assembly.RAST.CDS.1011, bin24_SPAdes_re-assembly_contigs.fa_assembly.RAST.CDS.1849, bin24_SPAdes_re-assembly_contigs.fa_assembly.RAST.CDS.2045, bin24_SPAdes_re-assembly_contigs.fa_assembly.RAST.CDS.1955_mRNA, bin24_SPAdes_re-assembly_contigs.fa_assembly.RAST.CDS.1821, bin24_SPAdes_re-assembly_contigs.fa_assembly.RAST.CDS.108, bin24_SPAdes_re-assembly_contigs.fa_assembly.RAST.CDS.1969_mRNA, bin24_SPAdes_re-assembly_contigs.fa_assembly.RAST.CDS.1422, bin24_SPAdes_re-assembly_contigs.fa_assembly.RAST.CDS.1015, bin24_SPAdes_re-assembly_contigs.fa_assembly.RAST.CDS.902, bin24_SPAdes_re-assembly_contigs.fa_assembly.RAST.CDS.315, bin24_SPAdes_re-assembly_contigs.fa_assembly.RAST.CDS.175_mRNA, bin24_SPAdes_re-assembly_contigs.fa_assembly.RAST.CDS.1819_mRNA, bin24_SPAdes_re-assembly_contigs.fa_assembly.RAST.CDS.901_mRNA, bin24_SPAdes_re-assembly_contigs.fa_assembly.RAST.CDS.966_mRNA, bin24_SPAdes_re-assembly_contigs.fa_assembly.RAST.CDS.1821_mRNA, bin24_SPAdes_re-assembly_contigs.fa_assembly.RAST.CDS.1422_mRNA, bin24_SPAdes_re-assembly_contigs.fa_assembly.RAST.CDS.1988_mRNA, bin24_SPAdes_re-assembly_contigs.fa_assembly.RAST.CDS.526, bin24_SPAdes_re-assembly_contigs.fa_assembly.RAST.CDS.1677_mRNA, bin24_SPAdes_re-assembly_contigs.fa_assembly.RAST.CDS.1954, bin24_SPAdes_re-assembly_contigs.fa_assembly.RAST.CDS.905_mRNA, bin24_SPAdes_re-assembly_contigs.fa_assembly.RAST.CDS.740, bin24_SPAdes_re-assembly_contigs.fa_assembly.RAST.CDS.1889, bin24_SPAdes_re-assembly_contigs.fa_assembly.RAST.CDS.168, bin24_SPAdes_re-assembly_contigs.fa_assembly.RAST.CDS.1268, bin24_SPAdes_re-assembly_contigs.fa_assembly.RAST.CDS.71, bin24_SPAdes_re-assembly_contigs.fa_assembly.RAST.CDS.71_mRNA, bin24_SPAdes_re-assembly_contigs.fa_assembly.RAST.CDS.1009, bin24_SPAdes_re-assembly_contigs.fa_assembly.RAST.CDS.1695_mRNA, bin24_SPAdes_re-assembly_contigs.fa_assembly.RAST.CDS.2039, bin24_SPAdes_re-assembly_contigs.fa_assembly.RAST.CDS.810_mRNA, bin24_SPAdes_re-assembly_contigs.fa_assembly.RAST.CDS.778_mRNA, bin24_SPAdes_re-assembly_contigs.fa_assembly.RAST.CDS.811, bin24_SPAdes_re-assembly_contigs.fa_assembly.RAST.CDS.2039_mRNA, bin24_SPAdes_re-assembly_contigs.fa_assembly.RAST.CDS.998_mRNA, bin24_SPAdes_re-assembly_contigs.fa_assembly.RAST.CDS.1695, bin24_SPAdes_re-assembly_contigs.fa_assembly.RAST.CDS.1473_mRNA, bin24_SPAdes_re-assembly_contigs.fa_assembly.RAST.CDS.810, bin24_SPAdes_re-assembly_contigs.fa_assembly.RAST.CDS.1009_mRNA, bin24_SPAdes_re-assembly_contigs.fa_assembly.RAST.CDS.1181_mRNA, bin24_SPAdes_re-assembly_contigs.fa_assembly.RAST.CDS.811_mRNA, bin24_SPAdes_re-assembly_contigs.fa_assembly.RAST.CDS.998, bin24_SPAdes_re-assembly_contigs.fa_assembly.RAST.CDS.778, bin24_SPAdes_re-assembly_contigs.fa_assembly.RAST.CDS.1229_mRNA, bin24_SPAdes_re-assembly_contigs.fa_assembly.RAST.CDS.1272, bin24_SPAdes_re-assembly_contigs.fa_assembly.RAST.CDS.1229, bin24_SPAdes_re-assembly_contigs.fa_assembly.RAST.CDS.596, bin24_SPAdes_re-assembly_contigs.fa_assembly.RAST.CDS.420, bin24_SPAdes_re-assembly_contigs.fa_assembly.RAST.CDS.1473, bin24_SPAdes_re-assembly_contigs.fa_assembly.RAST.CDS.1181, bin24_SPAdes_re-assembly_contigs.fa_assembly.RAST.CDS.1272_mRNA, bin24_SPAdes_re-assembly_contigs.fa_assembly.RAST.CDS.1330, bin24_SPAdes_re-assembly_contigs.fa_assembly.RAST.CDS.1330_mRNA, bin24_SPAdes_re-assembly_contigs.fa_assembly.RAST.CDS.596_mRNA, bin24_SPAdes_re-assembly_contigs.fa_assembly.RAST.CDS.420_mRNA, bin24_SPAdes_re-assembly_contigs.fa_assembly.RAST.CDS.1279, bin24_SPAdes_re-assembly_contigs.fa_assembly.RAST.CDS.330_mRNA, bin24_SPAdes_re-assembly_contigs.fa_assembly.RAST.CDS.331, bin24_SPAdes_re-assembly_contigs.fa_assembly.RAST.CDS.1279_mRNA, bin24_SPAdes_re-assembly_contigs.fa_assembly.RAST.CDS.330, bin24_SPAdes_re-assembly_contigs.fa_assembly.RAST.CDS.1670, bin24_SPAdes_re-assembly_contigs.fa_assembly.RAST.CDS.1671_mRNA, bin24_SPAdes_re-assembly_contigs.fa_assembly.RAST.CDS.1671, bin24_SPAdes_re-assembly_contigs.fa_assembly.RAST.CDS.331_mRNA, bin24_SPAdes_re-assembly_contigs.fa_assembly.RAST.CDS.1670_mRNA, bin24_SPAdes_re-assembly_contigs.fa_assembly.RAST.CDS.46, bin24_SPAdes_re-assembly_contigs.fa_assembly.RAST.CDS.46_mRNA, bin24_SPAdes_re-assembly_contigs.fa_assembly.RAST.CDS.1550, bin24_SPAdes_re-assembly_contigs.fa_assembly.RAST.CDS.708, bin24_SPAdes_re-assembly_contigs.fa_assembly.RAST.CDS.1967, bin24_SPAdes_re-assembly_contigs.fa_assembly.RAST.CDS.1071, bin24_SPAdes_re-assembly_contigs.fa_assembly.RAST.CDS.74, bin24_SPAdes_re-assembly_contigs.fa_assembly.RAST.CDS.527, bin24_SPAdes_re-assembly_contigs.fa_assembly.RAST.CDS.74_mRNA, bin24_SPAdes_re-assembly_contigs.fa_assembly.RAST.CDS.527_mRNA, bin24_SPAdes_re-assembly_contigs.fa_assembly.RAST.CDS.1071_mRNA, bin24_SPAdes_re-assembly_contigs.fa_assembly.RAST.CDS.1895_mRNA, bin24_SPAdes_re-assembly_contigs.fa_assembly.RAST.CDS.1967_mRNA, bin24_SPAdes_re-assembly_contigs.fa_assembly.RAST.CDS.1996_mRNA, bin24_SPAdes_re-assembly_contigs.fa_assembly.RAST.CDS.1895, bin24_SPAdes_re-assembly_contigs.fa_assembly.RAST.CDS.1996, bin24_SPAdes_re-assembly_contigs.fa_assembly.RAST.CDS.995_mRNA, bin24_SPAdes_re-assembly_contigs.fa_assembly.RAST.CDS.995